A KEGG organism pathway
Organism: Enterobacter kobei DSM 13645 (Prokaryotes > Bacteria > Enterobacteria > Enterobacter)
Derived from the reference map by orthology, which does not show that the pathway is active here.
Only part of this genome's gene assignments is listed here.

[Reaction sequence 1]
(1) Nitrate => Nitrite. Nitrite + Acceptor + H2O <=> Nitrate + Reduced acceptor (R00798, EC 1.7.99.-). Catalysed by nitrate reductase / nitrite oxidoreductase, alpha subunit: BFV64_11835, BFV64_12990; nitrate reductase / nitrite oxidoreductase, beta subunit: BFV64_11840, BFV64_12985; assimilatory nitrate reductase catalytic subunit: BFV64_13015; nitrate reductase gamma subunit: BFV64_11850, BFV64_12975. Alternatively: Nitrate + Hydroquinone <=> Nitrite + Quinone + H2O (R09497, EC 1.7.5.1). Catalysed by nitrate reductase / nitrite oxidoreductase, alpha subunit: BFV64_11835, BFV64_12990; nitrate reductase / nitrite oxidoreductase, beta subunit: BFV64_11840, BFV64_12985; nitrate reductase gamma subunit: BFV64_11850, BFV64_12975.
(2) Nitrite => Ammonia. Ammonia + 3 NAD+ + 2 H2O <=> Nitrite + 3 NADH + 3 H+ (R00787, EC 1.7.1.15, 1.7.1.4). Catalysed by nitrite reductase [NAD(P)H]: BFV64_13020; nitrite reductase (NADH) large subunit: BFV64_21825; nitrite reductase (NADH) small subunit: nirD (BFV64_21830).

The pathway described above: Nitrogen cycle - Enterobacter kobei DSM 13645
KEGG pathway ekb01310
Class: Pathway map

This map is essentially the same as map00910 Nitrogen metabolism, but an emphasis here is how chemical compounds are transformed as a biogeochemical cycle and how different microorganisms are involved in specific transformation processes represented by KEGG module M numbers. They include: nitrogen fixation of converting atmospheric nitrogen to ammonia by diazotrophs, such as Rhizobium and Klebsiella, nitrification or oxidation of ammonia to nitrite and nitrate by denitrifying bacteria, such as Nitrosospira, denitrification or reduction of nitrate ultimately to molecular nitrogen by denitrifying bacteria, such as Pseudomonas, dissimilatory nitrate reduction from nitrate to ammonia by many bacteria including Enterobacteria, and annamox or anaerobic ammonium oxidation for conversion of nitrite and ammonium ion directly to molecular nitrogen by certain Planctomycetota. In the nitrogen cycle, eukaryotes are involved only in the energy-consuming assimilatory nitrate reduction. More details of organism groups responsible for each transformation step can be viewed from Taxonomy mapping.

[Modules complete in this genome]
- Assimilatory nitrate reduction, nitrate => ammonia (M00531)
- Dissimilatory nitrate reduction, nitrate => ammonia (M00530)
